Organism: Rattus norvegicus
Category: Metabolic
Propagated by homology from PW018166

## Description
A triglyceride (TG, triacylglycerol, TAG, or triacylglyceride) is an ester derived from glycerol and three fatty acids. Triglycerides are the main constituents of body fat in humans and other animals, as well as vegetable fat. They are also present in the blood to enable the bidirectional transference of adipose fat and blood glucose from the liver, and are a major component of human skin oils (Wikipedia). De novo biosynthesis of triglycerides is also known as the phosphatidic acid pathway, and it is mainly associated with the liver and adipose tissue. All membrane-localized enzymes are coloured dark green in the image. First, dihydroxyacetone phosphate (or glycerone phosphate) from glycolysis is used by the cytosolic enzyme glycerol-3-phosphate dehydrogenase [NAD(+)] to synthesize sn-glycerol 3-phosphate. Second, the mitochondrial outer membrane enzyme glycerol-3-phosphate acyltransferase esterifies an acyl-group to the sn-1 position of sn-glycerol 3-phosphate to form 1-acyl-sn-glycerol 3-phosphate (lysophosphatidic acid or LPA). The next three steps are localized to the endoplasmic reticulum membrane. The enzyme 1-acyl-sn-glycerol-3-phosphate acyltransferase converts LPA into phosphatidic acid (1,2-diacyl-sn-glycerol 3-phosphate) by esterifying an acyl-group to the sn-2 position of the glycerol backbone. Next, magnesium-dependent phosphatidate phosphatase catalyzes the conversion of phosphatidic acid into diacylglycerol. Last, the enzyme diacylglycerol O-acyltransferase synthesizes triacylglycerol from diacylglycerol and a fatty acyl-CoA.

## Reactions
1. NADH + Dihydroxyacetone phosphate + Hydrogen Ion => NAD + Glycerol 3-phosphate; catalyst: Glycerol-3-phosphate dehydrogenase [NAD(+)], cytoplasmic (Gpd1l)
2. Pentadecanoyl-CoA + Glycerol 3-phosphate => Coenzyme A + LPA(15:0/0:0); catalyst: Glycerol-3-phosphate acyltransferase 2, mitochondrial (Gpat2)
3. Transport: LPA(15:0/0:0) [Mitochondrial Outer Membrane] => LPA(15:0/0:0) [Endoplasmic Reticulum Membrane]
4. Nervonoyl-CoA + LPA(15:0/0:0) => Coenzyme A + PA(15:0/24:1(15Z)); catalyst: 1-acylglycerol-3-phosphate O-acyltransferase 1
5. Water + PA(15:0/24:1(15Z)) => DG(15:0/24:1(15Z)/0:0) + Phosphate; catalyst: Lipin 2
6. DG(15:0/24:1(15Z)/0:0) + Nervonoyl-CoA => Coenzyme A + TG(15:0/24:1(15Z)/24:1(15Z)); catalyst: Diacylglycerol O-acyltransferase (Dgat1)

## Linked pathways
Glycolysis via Dihydroxyacetone phosphate

## Proteins
Glycerol-3-phosphate dehydrogenase [NAD(+)] (Gpd1l, D3ZAP9); Glycerol-3-phosphate acyltransferase 2, mitochondrial (Gpat2, D3ZI76); 1-acylglycerol-3-phosphate O-acyltransferase 1; Lipin 2; Diacylglycerol O-acyltransferase 1 (Dgat1, Q9ERM3)

## Metabolites
Coenzyme A; DG(15:0/24:1(15Z)/0:0); Dihydroxyacetone phosphate; Glycerol 3-phosphate; Hydrogen Ion; LPA(15:0/0:0); NAD; NADH; Nervonoyl-CoA; PA(15:0/24:1(15Z)); Pentadecanoyl-CoA; Phosphate; TG(15:0/24:1(15Z)/24:1(15Z)); Water

Pathway: De Novo Triacylglycerol Biosynthesis TG(15:0/24:1(15Z)/24:1(15Z)) (SMP0089133, PW090152)